Arginine and Proline Metabolism in Escherichia coli str. K-12 substr. MG1655
Subsystem of Model Exported from COBRA Toolbox (ankueken/concordant_complexes), a genome-scale metabolic model of Escherichia coli str. K-12 substr. MG1655. It holds 40 reactions and 41 genes.

1. acetylornithine deacetylase (ACODA), EC 3.5.1.16
   N2-Acetyl-L-ornithine + H2O -> Acetate + Ornithine  (cytoplasm)
   Genes: argE

2. ornithine carbamoyltransferase (OCBT), EC 2.1.3.3
   Carbamoyl phosphate + Ornithine <-> L-Citrulline + H+ + Phosphate  (cytoplasm)
   Genes: argI or argF

3. argininosuccinate synthase (ARGSS), EC 6.3.4.5
   L-Aspartate + ATP + L-Citrulline -> AMP + N(omega)-(L-Arginino)succinate + H+ + Diphosphate  (cytoplasm)
   Genes: argG

4. argininosuccinate lyase (ARGSL), EC 4.3.2.1
   N(omega)-(L-Arginino)succinate <-> L-Arginine + Fumarate  (cytoplasm)
   Genes: argH

5. arginine decarboxylase (ARGDC), EC 4.1.1.19
   L-Arginine + H+ -> Agmatine + CO2  (cytoplasm)
   Genes: adiA

6. agmatinase (AGMT), EC 3.5.3.11
   Agmatine + H2O -> Putrescine + Urea  (cytoplasm)
   Genes: speB

7. Putrescine Transaminase (PTRCTA), EC 2.6.1.29
   2-Oxoglutarate + Putrescine -> 4-Aminobutanal + L-Glutamate  (cytoplasm)
   Genes: patA

8. Aminobutyraldehyde dehydrogenase (ABUTD), EC 1.2.1.19
   4-Aminobutanal + H2O + NAD+ -> 4-Aminobutanoate + 2 H+ + NADH  (cytoplasm)
   Genes: patD

9. 4-aminobutyrate transaminase (ABTA), EC 2.6.1.19
   4-Aminobutanoate + 2-Oxoglutarate -> L-Glutamate + Succinic semialdehyde  (cytoplasm)
   Genes: gabT or puuE

10. N-acetylglutamate synthase (ACGS), EC 2.3.1.1
   Acetyl-CoA + L-Glutamate -> N-Acetyl-L-glutamate + CoA + H+  (cytoplasm)
   Genes: argA

11. acetylglutamate kinase (ACGK), EC 2.7.2.8
   N-Acetyl-L-glutamate + ATP -> N-Acetyl-L-glutamyl 5-phosphate + ADP  (cytoplasm)
   Genes: argB

12. N-acetyl-g-glutamyl-phosphate reductase (AGPR), EC 1.2.1.38
   N-Acetyl-L-glutamate 5-semialdehyde + NADP+ + Phosphate <-> N-Acetyl-L-glutamyl 5-phosphate + H+ + NADPH  (cytoplasm)
   Genes: argC

13. acetylornithine transaminase (ACOTA), EC 2.6.1.11
   N2-Acetyl-L-ornithine + 2-Oxoglutarate <-> N-Acetyl-L-glutamate 5-semialdehyde + L-Glutamate  (cytoplasm)
   Genes: astC or argD

14. N-acetylornithine deacetylase (NACODA)
   N-Acetyl-L-glutamate 5-semialdehyde + H2O -> Acetate + L-Glutamate 5-semialdehyde  (cytoplasm)
   Genes: argE

15. L-glutamate 5-semialdehyde dehydratase (spontaneous) (G5SADs)
   L-Glutamate 5-semialdehyde -> 1-Pyrroline-5-carboxylate + H+ + H2O  (cytoplasm)
   Genes: none (spontaneous)

16. 1-pyrroline-5-carboxylate dehydrogenase (P5CD), EC 1.5.1.12
   1-Pyrroline-5-carboxylate + 2 H2O + NAD+ -> L-Glutamate + H+ + NADH  (cytoplasm)
   Genes: putA

17. glutamate 5-kinase (GLU5K), EC 2.7.2.11
   ATP + L-Glutamate -> ADP + L-Glutamate 5-phosphate  (cytoplasm)
   Genes: proB

18. glutamate-5-semialdehyde dehydrogenase (G5SD), EC 1.2.1.41
   L-Glutamate 5-phosphate + H+ + NADPH -> L-Glutamate 5-semialdehyde + NADP+ + Phosphate  (cytoplasm)
   Genes: proA

19. pyrroline-5-carboxylate reductase (P5CR), EC 1.5.1.2
   1-Pyrroline-5-carboxylate + 2 H+ + NADPH -> NADP+ + L-Proline  (cytoplasm)
   Genes: proC

20. Proline dehydrogenase (PROD2), EC 1.5.99.8
   FAD + L-Proline -> 1-Pyrroline-5-carboxylate + FADH2 + H+  (cytoplasm)
   Genes: putA

21. gamma-hydroxybutyrate dehydrogenase (NADH) (GHBDHx), EC 1.1.1.61
   H+ + NADH + Succinic semialdehyde <-> gamma-hydroxybutyrate + NAD+  (cytoplasm)
   Genes: yihU

22. succinate-semialdehyde dehydrogenase (NAD) (SSALx), EC 1.2.1.24
   H2O + NAD+ + Succinic semialdehyde -> 2 H+ + NADH + Succinate  (cytoplasm)
   Genes: sad

23. succinate-semialdehyde dehydrogenase (NADP) (SSALy), EC 1.2.1.16
   H2O + NADP+ + Succinic semialdehyde -> 2 H+ + NADPH + Succinate  (cytoplasm)
   Genes: gabD or sad

24. spermidine synthase (SPMS), EC 2.5.1.16
   S-Adenosylmethioninamine + Putrescine -> 5-Methylthioadenosine + H+ + Spermidine  (cytoplasm)
   Genes: speE

25. methylthioadenosine nucleosidase (MTAN), EC 3.2.2.16
   5-Methylthioadenosine + H2O -> 5-Methylthio-D-ribose + Adenine  (cytoplasm)
   Genes: mtn

26. Glutathionylspermidine synthetase (GSPMDS), EC 6.3.1.8
   ATP + Reduced glutathione + Spermidine -> ADP + Glutathionylspermidine + H+ + Phosphate  (cytoplasm)
   Genes: gss

27. Glutathionylspermidine amidase (GSPMDA), EC 3.5.1.78
   Glutathionylspermidine + H2O -> Reduced glutathione + Spermidine  (cytoplasm)
   Genes: gss

28. Spermidine acetyltransferase (SPMDAT1), EC 2.3.1.57
   Acetyl-CoA + Spermidine -> N1-Acetylspermidine + CoA + H+  (cytoplasm)
   Genes: speG

29. Spermidine acetyltransferase (N8) (SPMDAT2), EC 2.3.1.57
   Acetyl-CoA + Spermidine -> CoA + H+ + N8-Acetylspermidine  (cytoplasm)
   Genes: speG

30. Arginine succinyltransferase (AST), EC 2.3.1.109
   L-Arginine + Succinyl-CoA -> CoA + H+ + N2-Succinyl-L-arginine  (cytoplasm)
   Genes: astA

31. Succinylarginine dihydrolase (SADH), EC 2.6.1.69
   2 H+ + 2 H2O + N2-Succinyl-L-arginine -> CO2 + 2 Ammonium + N2-Succinyl-L-ornithine  (cytoplasm)
   Genes: astB

32. Succinylornithine transaminase (SOTA), EC 2.6.1.81
   2-Oxoglutarate + N2-Succinyl-L-ornithine -> L-Glutamate + N2-Succinyl-L-glutamate 5-semialdehyde  (cytoplasm)
   Genes: astC

33. Succinylglutamic semialdehyde dehydrogenase (SGSAD), EC 1.2.1.71
   H2O + NAD+ + N2-Succinyl-L-glutamate 5-semialdehyde -> 2 H+ + NADH + N2-Succinyl-L-glutamate  (cytoplasm)
   Genes: astD

34. Succinylglutamate desuccinylase (SGDS), EC 3.5.1.96
   H2O + N2-Succinyl-L-glutamate -> L-Glutamate + Succinate  (cytoplasm)
   Genes: astE

35. Ornithine Decarboxylase (ORNDC), EC 4.1.1.17
   H+ + Ornithine -> CO2 + Putrescine  (cytoplasm)
   Genes: speC or speF

36. adenosylmethionine decarboxylase (ADMDC), EC 4.1.1.50
   S-Adenosyl-L-methionine + H+ -> S-Adenosylmethioninamine + CO2  (cytoplasm)
   Genes: speD

37. aminopropylcadaverine synthase (APCS), EC 2.5.1.16
   1,5-Diaminopentane + S-Adenosylmethioninamine -> 5-Methylthioadenosine + H+ + N-3-aminopropyl-1,5-diaminopentane  (cytoplasm)
   Genes: speE

38. aminopeptidase (pro-gly) (AMPTASEPG), EC 3.4.11.2
   H2O + L-Prolinylglycine -> Glycine + L-Proline  (cytoplasm)
   Genes: pepA or pepD or pepB or pepN

39. arginine decarboxylase (ARGDCpp), EC 4.1.1.19
   L-Arginine + H+ -> Agmatine + CO2  (periplasm)
   Genes: speA

40. carbamoyl-phosphate synthase (glutamine-hydrolysing) (CBPS), EC 6.3.5.5
   2 ATP + L-Glutamine + H2O + Bicarbonate -> 2 ADP + Carbamoyl phosphate + L-Glutamate + 2 H+ + Phosphate  (cytoplasm)
   Genes: carA and carB